One subsystem of IAI1 (AuReMe/MeneVal), a genome-scale metabolic model of an organism or community that the file does not name: 4 reactions and 4 genes.

- D-glucopyranose 6-phosphate + NADP+ => 6-phospho D-glucono-1,5-lactone + NADPH + H+ in the cytosol. glucose-6-phosphate dehydrogenase, encoded by ECIAI1_1925.
- D-threo-isocitrate + NADP+ <=> 2-oxoglutarate + CO2 + NADPH in the cytosol. isocitrate dehydrogenase, specific for NADP+; e14 prophage, encoded by ECIAI1_1174.
- NAD+ + ATP => H+ + NADP+ + ADP in the cytosol. NAD kinase, encoded by ECIAI1_2736.
- acetaldehyde + NADP+ + H2O => acetate + NADPH + 2 H+ in the cytosol. aldehyde dehydrogenase B, encoded by ECIAI1_3756.

Genes: ECIAI1_1925, ECIAI1_1174, ECIAI1_2736, ECIAI1_3756

Subsystem: NAD/NADP-NADH/NADPH cytosolic interconversion (yeast)